Pentose phosphate pathway in Saccharomyces cerevisiae S288C
Subsystem of Model Exported from COBRA Toolbox (hongzhonglu/yeast_GEM_multi_omics_analysis), a genome-scale metabolic model of Saccharomyces cerevisiae S288C. It holds 16 reactions and 21 genes.

reaction | equation | compartment | EC | gene rule | PMID
r_0332: deoxyribokinase | 2-deoxy-D-ribose + ATP -> 2-deoxy-D-ribose 5-phosphate + ADP + H+ | cytoplasm | - | RBK1 | -
r_0888: phosphoglucomutase | D-glucose 6-phosphate <-> D-glucose 1-phosphate | cytoplasm | - | PGM2 or PGM1 | -
r_0907: phosphopentomutase | alpha-D-ribose 1-phosphate(2-) <-> ribose-5-phosphate | cytoplasm | - | PGM1 or PGM2 or PRM15 | -
r_0916: phosphoribosylpyrophosphate synthetase | ATP + ribose-5-phosphate -> AMP + H+ + PRPP | cytoplasm | - | (PRS1 and PRS2) or (PRS1 and PRS3) or (PRS1 and PRS4) or (PRS2 and PRS5) or (PRS4 and PRS5) | -
r_0982: ribose-5-phosphate isomerase | D-ribulose 5-phosphate <-> ribose-5-phosphate | cytoplasm | - | RKI1 | -
r_1049: transketolase 1 | D-xylulose 5-phosphate + ribose-5-phosphate <-> glyceraldehyde 3-phosphate + sedoheptulose 7-phosphate | cytoplasm | - | TKL2 or TKL1 | -
r_1048: transaldolase | glyceraldehyde 3-phosphate + sedoheptulose 7-phosphate <-> D-erythrose 4-phosphate + D-fructose 6-phosphate | cytoplasm | - | NQM1 or TAL1 | -
r_1050: transketolase 2 | D-erythrose 4-phosphate + D-xylulose 5-phosphate <-> D-fructose 6-phosphate + glyceraldehyde 3-phosphate | cytoplasm | - | TKL2 or TKL1 | -
r_0969: ribokinase | ATP + D-ribose -> ADP + H+ + ribose-5-phosphate | cytoplasm | - | RBK1 | -
r_4384: D-Gluconate:NADP+ 5-oxidoreductase | H+ + NADPH + 5-dehydro-D-gluconate -> NADP(+) + D-gluconate | cytoplasm | - | - | -
r_0466: glucose 6-phosphate dehydrogenase | D-glucose 6-phosphate + NADP(+) -> 6-O-phosphono-D-glucono-1,5-lactone + H+ + NADPH | cytoplasm | - | ZWF1 | -
r_0091: 6-phosphogluconolactonase | 6-O-phosphono-D-glucono-1,5-lactone + H2O -> 6-phospho-D-gluconate + H+ | cytoplasm | - | SOL4 or SOL3 | -
r_0889: phosphogluconate dehydrogenase | 6-phospho-D-gluconate + NADP(+) -> CO2 + D-ribulose 5-phosphate + NADPH | cytoplasm | - | GND2 or GND1 | -
r_0984: ribulose 5-phosphate 3-epimerase | D-ribulose 5-phosphate <-> D-xylulose 5-phosphate | cytoplasm | - | RPE1 | -
r_4232: ATP:D-Gluconate 6-phosphotransferase | ATP + D-gluconate <-> 6-phospho-D-gluconate + ADP + H+ | cytoplasm | - | YDR248C | -
r_4567: 6-phosphogluconate phosphatase | 6-phospho-D-gluconate + H2O -> phosphate + D-gluconate | cytoplasm | - | - | -

Genes: SOL4, SOL3, RBK1, ZWF1, PGM2, PGM1, GND2, GND1, PRM15, PRS1, PRS2, PRS3, PRS4, PRS5, RKI1, RPE1, NQM1, TAL1, TKL2, TKL1, YDR248C